Cardiolipin Biosynthesis CL(12:0/i-13:0/18:2(9Z,11Z)/i-19:0) (SMP0193244)

Organism: Homo sapiens
Category: Metabolite Pathway / Metabolic

Description:
Cardiolipin (CL) is an important component of the inner mitochondrial membrane where it constitutes about 20% of the total lipid composition. It is essential for the optimal function of numerous enzymes that are involved in mitochondrial energy metabolism (Wikipedia). Cardiolipin biosynthesis occurs mainly in the mitochondria, but there also exists an alternative synthesis route for CDP-diacylglycerol that takes place in the endoplasmic reticulum. This second route may supplement this pathway. All membrane-localized enzymes are coloured dark green in the image. First, dihydroxyacetone phosphate (or glycerone phosphate) from glycolysis is used by the cytosolic enzyme glycerol-3-phosphate dehydrogenase [NAD(+)] to synthesize sn-glycerol 3-phosphate. Second, the mitochondrial outer membrane enzyme glycerol-3-phosphate acyltransferase esterifies an acyl-group to the sn-1 position of sn-glycerol 3-phosphate to form 1-acyl-sn-glycerol 3-phosphate (lysophosphatidic acid or LPA). Third, the enzyme 1-acyl-sn-glycerol-3-phosphate acyltransferase converts LPA into phosphatidic acid (PA or 1,2-diacyl-sn-glycerol 3-phosphate) by esterifying an acyl-group to the sn-2 position of the glycerol backbone. PA is then transferred to the inner mitochondrial membrane to continue cardiolipin synthesis. Fourth, magnesium-dependent phosphatidate cytidylyltransferase catalyzes the conversion of PA into CDP-diacylglycerol. Fifth, CDP-diacylglycerol--glycerol-3-phosphate 3-phosphatidyltransferase synthesizes phosphatidylglycerophosphate (PGP). Sixth, phosphatidylglycerophosphatase and protein-tyrosine phosphatase dephosphorylates PGP to form phosphatidylglycerol (PG). Last, cardiolipin synthase catalyzes the synthesis of cardiolipin by transferring a phosphatidyl group from a second CDP-diacylglycerol to PG. It requires a divalent metal cation cofactor.

Reactions among these elements:
1. Dihydroxyacetone phosphate + NADH => Glycerol 3-phosphate + NAD; enzyme: Glycerol-3-phosphate dehydrogenase [NAD(+)], cytoplasmic (GPD1)
2. Lauroyl-CoA + Glycerol 3-phosphate => Coenzyme A + LysoPA(12:0/0:0); enzyme: Glycerol-3-phosphate acyltransferase (GPAM), glycerol-3-phosphate acyltransferase

Proteins:
Glycerol-3-phosphate dehydrogenase [NAD(+)], cytoplasmic (GPD1, P21695); 1-Acyl-sn-glycerol-3-phosphate acyltransferase epsilon (AGPAT5, Q9NUQ2); Phosphatidate cytidylyltransferase 2 (CDS2, O95674); CDP-diacylglycerol--glycerol-3-phosphate 3-phosphatidyltransferase, mitochondrial (PGS1, Q32NB8); Phosphatidylglycerophosphatase and protein-tyrosine phosphatase 1 (PTPMT1, Q8WUK0); Cardiolipin synthase (CRLS1, Q9UJA2); Glycerol-3-phosphate acyltransferase

Genes in the diagram:
GPAM

Metabolites:
CDP-DG(18:2(9Z,11Z)/i-19:0); Coenzyme A; Cytidine monophosphate; Cytidine triphosphate; Dihydroxyacetone phosphate; Glycerol 3-phosphate; Hydrogen Ion; Isotridecanoyl-CoA; Lauroyl-CoA; LysoPA(12:0/0:0); NAD; NADH; PG(16:0/16:0); Phosphate; Pyrophosphate; Water

References:
PMID 16678169, PMID 21173190, PMID 22409430, PMID 18238778, PMID 24549054, PMID 7772607, PMID 14702039, PMID 17974005